Folate Metabolism in Bacillus simplex SH B26
Subsystem of EMBL GEMs Bacillus simplex SH B26, a genome-scale metabolic model of Bacillus simplex SH B26. It holds 12 reactions and 14 genes.
The model file names no subsystems; reactions are grouped by the subsystem or pathway that their identifiers have in BiGG, VMH, KEGG or MetaCyc, so a group may be only a fragment of its pathway.

- 2-Amino-4-hydroxy-6-(erythro-1,2,3-trihydroxypropyl)dihydropteridine triphosphate + 3 H2O → Dihydroneopterin + 2 H+ + 3 Phosphate in the cytosol. Alkaline phosphatase  Dihydroneopterin (EC 3.1.3.1), encoded by WP_061466275.1 or WP_081108954.1.
- 7,8-Dihydrofolate + NADP+ ⇌ NADPH + Folate in the cytosol. Dihydrofolate reductase, encoded by WP_061463629.1.
- Glycolaldehyde + H2O + NAD+ → Glycolate + 2 H+ + NADH in the cytosol. Glycolaldehyde dehydrogenase (EC 1.2.1.21), encoded by WP_061461457.1 or WP_061462174.1 or WP_061462212.1 or WP_061466047.1.
- ATP + 2 Amino 4 hydroxy 6 hydroxymethyl 7 8 dihydropteridine → AMP + H+ + 2 Amino 4 hydroxy 6 hydroxymethyl 7 8 dihydropteridine diphosphate in the cytosol. 2-amino-4-hydroxy-6-hydroxymethyldihydropteridine diphosphokinase, encoded by WP_061440351.1.
- 4-Aminobenzoate + 2 Amino 4 hydroxy 6 hydroxymethyl 7 8 dihydropteridine diphosphate → Dihydropteroate + Diphosphate in the cytosol. Dihydropteroate synthase (EC 2.5.1.15), encoded by WP_061440349.1.
- 5,10-Methylenetetrahydrofolate + NADP+ ⇌ 5,10-Methenyltetrahydrofolate + NADPH in the cytosol. Methylenetetrahydrofolate dehydrogenase (NADP) (EC 1.5.1.5), encoded by WP_061463995.1.
- H2O + 5,10-Methenyltetrahydrofolate ⇌ 10-Formyltetrahydrofolate + H+ in the cytosol. Methenyltetrahydrofolate cyclohydrolase (EC 3.5.4.9), encoded by WP_061463995.1.
- 10-Formyltetrahydrofolate + H2O → Formate + H+ + 5,6,7,8-Tetrahydrofolate in the cytosol. Formyltetrahydrofolate deformylase (EC 3.5.1.10), encoded by WP_061465863.1.
- H2O + 5,10-Methenyltetrahydrofolate → 5-Formyltetrahydrofolate + H+ in the cytosol. Tetrahydrofolate aminomethyltransferase (EC 2.1.2.10), encoded by WP_061463192.1.
- 5-Formyltetrahydrofolate + H+ → H2O + 5,10-Methenyltetrahydrofolate in the cytosol. Aminomethyltransferase (EC 2.1.2.10), encoded by WP_061464063.1.
- 5-Formyltetrahydrofolate + ATP → ADP + 5,10-Methenyltetrahydrofolate + Phosphate in the cytosol. 5 formethyltetrahydrofolate cyclo ligase (EC 6.3.3.2), encoded by WP_061464063.1.
- 2 H+ + 5,10-Methylenetetrahydrofolate + NADPH → 5-Methyltetrahydrofolate + NADP+ in the cytosol. 5 10 methylenetetrahydrofolatereductase  NADPH (EC 1.5.1.20), encoded by WP_061463555.1.